Phosphonate and phosphinate metabolism in Streptosporangium roseum (strain ATCC 12428 / DSM 43021 / JCM 3005 / NI 9100)
Subsystem of Path2Models BMID000000141886, a genome-scale metabolic model of Streptosporangium roseum (strain ATCC 12428 / DSM 43021 / JCM 3005 / NI 9100). It holds 10 reactions and 2 genes.
The model assigns no subsystems; reactions are grouped by the KEGG pathway of their KEGG reaction, so a group may be only a fragment of its pathway. Arrows are two-way because the pipeline did not curate directions.

1. acetyl-CoA:demethylphosphinothricin N-acetyltransferase (MNXR18463_i), EC 2.3.1.-
   H(+) + CoA + N-acetyl demethylphosphinothricin <-> acetyl-CoA(4-) + demethyl-phosphinothricin  (intracellular)
   Genes: Sros_5144

2. acetyl-CoA:phosphinopyruvate C-acetyltransferase (thioester-hydrolysing, carboxymethyl forming) (MNXR18462_i)
   H2O + acetyl-CoA(4-) + 3-[hydroxy(oxido)phosphoranyl]pyruvate(2-) <-> H(+) + CoA + phosphinomethylmalate  (intracellular)

3. 1-carboxyvinyl carboxyphosphonate phosphorylmutase (MNXR18460_i), EC 2.7.8.23
   1-carboxylatovinyl carboxylatophosphonate(3-) <-> carboxyphosphinopyruvate  (intracellular)
   Genes: MetaCyc_GI0V_5539_MONOMER

4. carboxyphosphonopyruvate carboxy-lyase (MNXR18461_i), EC 2.7.8.23
   H(+) + carboxyphosphinopyruvate <-> CO(2) + 3-[hydroxy(oxido)phosphoranyl]pyruvate(2-)  (intracellular)
   Genes: MetaCyc_GI0V_5539_MONOMER

5. 3-phosphonopyruvate carboxy-lyase (MNXR57226_i), EC 4.1.1.82
   H(+) + CO(2) + phosphonoacetaldehyde <-> 2 H(+) + 3-phosphonatopyruvate  (intracellular)

6. phosphoenolpyruvate 2,3-phosphonomutase (MNXR57192_i), EC 5.4.2.9
   H(+) + phosphoenolpyruvate <-> 3-phosphonatopyruvate  (intracellular)

7. N-acetylbialaphos amidohydrolase (MNXR18468_i), EC 3.1.1.-
   H2O + N-acetyl-phophinothricin tripeptide <-> acetate + phophinothricin tripeptide  (intracellular)

8. CTP:phosphonoformate cytidylyltransferase (MNXR18459_i)
   H(+) + diphosphate(3-) + CMP-5'-phosphonoformate <-> H(+) + phosphonatoformate + CTP(3-)  (intracellular)

9. R08864 (MNXR60973_i), EC 1.13.11.72
   H(+) + formate + hydroxymethylphosphonate <-> 2-hydroxyethylphosphonate + dioxygen  (intracellular)

10. 2-hydroxyethylphosphonate:NAD+ oxidoreductase (MNXR9097_i), EC 1.1.1.309
   H(+) + NADH(2-) + phosphonoacetaldehyde <-> 2-hydroxyethylphosphonate + NAD(+)  (intracellular)

Genes: Sros_5144, MetaCyc_GI0V_5539_MONOMER